Transport reactions in Homo sapiens (part 3 of 21)
Subsystem of blankName (saracardoso/Metabolic_Models), a genome-scale metabolic model of Homo sapiens. It holds 4034 reactions and 586 genes.

- ATP [cytosol] + H2O [cytosol] + leukotriene C4 [extracellular] => ADP [cytosol] + H+ [cytosol] + leukotriene C4 [cytosol] + Pi [cytosol]. Leukotriene Transport by ABCa8, encoded by ABCA8. Closed in the default model.
- GSH [cytosol] + HCO3- [cytosol] + thromboxane B2 [extracellular] => GSH [extracellular] + HCO3- [extracellular] + thromboxane B2 [cytosol]. MAR06105, encoded by SLCO1B1. PMID 11076394, 11076396, 14579113. Closed in the default model.
- thromboxane B2 [cytosol] <=> thromboxane B2 [extracellular]. MAR06253, encoded by SLC22A10. PMID 12883891, 12856180, 11023036, 1554704, 18021224, 4553030, 793184, 8725559, 8781017, 12739169.
- glutathionyl-leukotriene C4 [cytosol] + HCO3- [cytosol] + thromboxane B2 [extracellular] => glutathionyl-leukotriene C4 [extracellular] + HCO3- [extracellular] + thromboxane B2 [cytosol]. MAR06145, encoded by SLCO1B1. PMID 14579113, 11076396. Closed in the default model.
- thromboxane B2 [cytosol] => thromboxane B2 [endoplasmic reticulum]. Transport of Thromboxane B2, no gene assigned. Closed in the default model.
- ATP [cytosol] + H2O [cytosol] + thromboxane B2 [cytosol] => ADP [cytosol] + H+ [cytosol] + Pi [cytosol] + thromboxane B2 [extracellular]. Transport of Thromboxane B2, no gene assigned. PMID 15070098. Closed in the default model.
- HCO3- [cytosol] + S-glutathionyl-2-4-dinitrobenzene [cytosol] + thromboxane B2 [extracellular] => HCO3- [extracellular] + S-glutathionyl-2-4-dinitrobenzene [extracellular] + thromboxane B2 [cytosol]. MAR06146, encoded by SLCO1B1. PMID 14579113, 11076396. Closed in the default model.
- HCO3- [cytosol] + S-glutathionyl-ethacrynic acid [cytosol] + thromboxane B2 [extracellular] => HCO3- [extracellular] + S-glutathionyl-ethacrynic acid [extracellular] + thromboxane B2 [cytosol]. MAR06147, encoded by SLCO1B1. PMID 14579113, 11076396. Closed in the default model.
- bilirubin-monoglucuronoside [extracellular] + GSH [cytosol] + HCO3- [cytosol] => bilirubin-monoglucuronoside [cytosol] + GSH [extracellular] + HCO3- [extracellular]. MAR06107, encoded by SLCO1B1. PMID 11076394, 11076396, 14579113. Closed in the default model.
- bilirubin-monoglucuronoside [cytosol] => bilirubin-monoglucuronoside [extracellular]. MAR06258, encoded by SLC22A10. PMID 12883891, 12856180, 11023036, 1554704, 18021224, 4553030, 793184, 8725559, 8781017, 12739169. Closed in the default model.
- bilirubin-monoglucuronoside [extracellular] + glutathionyl-leukotriene C4 [cytosol] + HCO3- [cytosol] => bilirubin-monoglucuronoside [cytosol] + glutathionyl-leukotriene C4 [extracellular] + HCO3- [extracellular]. MAR06160, encoded by SLCO1B1. PMID 14579113, 11076396. Closed in the default model.
- ATP [cytosol] + bilirubin-monoglucuronoside [cytosol] + H2O [cytosol] => ADP [cytosol] + bilirubin-monoglucuronoside [extracellular] + H+ [cytosol] + Pi [cytosol]. MAR08633, encoded by ABCC1. Closed in the default model.
- bilirubin-monoglucuronoside [extracellular] + HCO3- [cytosol] + S-glutathionyl-2-4-dinitrobenzene [cytosol] => bilirubin-monoglucuronoside [cytosol] + HCO3- [extracellular] + S-glutathionyl-2-4-dinitrobenzene [extracellular]. MAR06161, encoded by SLCO1B1. PMID 14579113, 11076396. Closed in the default model.
- bilirubin-monoglucuronoside [cytosol] => bilirubin-monoglucuronoside [endoplasmic reticulum]. Glucuronidated Compound Transport, no gene assigned. Closed in the default model.
- ATP [endoplasmic reticulum] + bilirubin-monoglucuronoside [endoplasmic reticulum] + H2O [endoplasmic reticulum] => ADP [endoplasmic reticulum] + bilirubin-monoglucuronoside [extracellular] + H+ [endoplasmic reticulum] + Pi [endoplasmic reticulum]. MAR01897, encoded by ABCC2 or ABCC1. PMID 16983557, 16847695. Closed in the default model.
- bilirubin-monoglucuronoside [extracellular] + HCO3- [cytosol] + S-glutathionyl-ethacrynic acid [cytosol] => bilirubin-monoglucuronoside [cytosol] + HCO3- [extracellular] + S-glutathionyl-ethacrynic acid [extracellular]. MAR06162, encoded by SLCO1B1. PMID 14579113, 11076396. Closed in the default model.
- bilirubin-monoglucuronoside [extracellular] + HCO3- [cytosol] => bilirubin-monoglucuronoside [cytosol] + HCO3- [extracellular]. MAR08632, encoded by SLCO1B3 or SLCO1B1. Closed in the default model.
- bilirubin [extracellular] + glutathionyl-leukotriene C4 [cytosol] + HCO3- [cytosol] => bilirubin [cytosol] + glutathionyl-leukotriene C4 [extracellular] + HCO3- [extracellular]. MAR06108, encoded by SLCO1A2 and SLCO1B3. PMID 14579113, 11076396. Closed in the default model.
- bilirubin [extracellular] + HCO3- [cytosol] + S-glutathionyl-ethacrynic acid [cytosol] => bilirubin [cytosol] + HCO3- [extracellular] + S-glutathionyl-ethacrynic acid [extracellular]. MAR06110, encoded by SLCO1A2 and SLCO1B3. PMID 14579113, 11076396. Closed in the default model.
- serotonin [cytosol] <=> serotonin [extracellular]. MAR06243, encoded by SLC22A2 or SLC22A3 or SLC29A4 or SLC22A1. PMID 12883891.
- GSH [cytosol] + HCO3- [cytosol] + serotonin [extracellular] => GSH [extracellular] + HCO3- [extracellular] + serotonin [cytosol]. MAR06215, encoded by SLCO1A2 and SLCO1B3. PMID 14579113. Closed in the default model.
- 2 K+ [cytosol] + 2 Na+ [extracellular] + serotonin [extracellular] => 2 K+ [extracellular] + 2 Na+ [cytosol] + serotonin [cytosol]. MAR06244, encoded by SLC6A4. Closed in the default model.
- Na+ [extracellular] + serotonin [extracellular] => Na+ [cytosol] + serotonin [cytosol]. MAR09612, no gene assigned. Closed in the default model.
- H+ [extracellular] + serotonin [extracellular] => H+ [cytosol] + serotonin [cytosol]. Serotonin Transport by Ent4, encoded by SLC29A4. Closed in the default model.
- noradrenaline [cytosol] => noradrenaline [extracellular]. MAR06241, encoded by SLC22A2 or SLC22A3 or SLC29A4 or SLC22A1. PMID 12883891. Closed in the default model.
- 2 Na+ [extracellular] + noradrenaline [extracellular] => 2 Na+ [cytosol] + noradrenaline [cytosol]. MAR06242, encoded by SLC6A2 or SLC6A3. Closed in the default model.
- 2 ATP [cytosol] + 2 H2O [cytosol] + 3 noradrenaline [cytosol] => 2 ADP [cytosol] + 2 H+ [cytosol] + 3 noradrenaline [extracellular] + 2 Pi [cytosol]. MAR07637, encoded by SLC18A1 or SLC18A2. Closed in the default model.
- Na+ [extracellular] + noradrenaline [extracellular] => Na+ [cytosol] + noradrenaline [cytosol]. MAR09615, encoded by SLC6A2 or SLC6A3. Closed in the default model.
- ATP [cytosol] + H2O [cytosol] + noradrenaline [cytosol] => ADP [cytosol] + H+ [cytosol] + noradrenaline [extracellular] + Pi [cytosol]. Secretion of Noradrenaline  via Secretory Vesicle (ATP Driven) (EC 2.7.7.18), encoded by SLC18A1 or SLC18A2. PMID 12827358, 15383652. Closed in the default model.
- chloride [extracellular] + 2 sulfate [cytosol] => chloride [cytosol] + 2 sulfate [extracellular]. MAR06530, encoded by SLC26A6.
- 2 Na+ [extracellular] + sulfate [extracellular] => 2 Na+ [cytosol] + sulfate [cytosol]. MAR07699, encoded by SLC13A1 or SLC13A4. Closed in the default model.
- sulfate [cytosol] <=> sulfate [lysosome]. MAR07770, no gene assigned.
- ATP [cytosol] + H2O [cytosol] + sulfate [cytosol] => ADP [cytosol] + H+ [cytosol] + Pi [cytosol] + sulfate [extracellular]. Active Transport (EC 4.1.3.6), no gene assigned. PMID 15297262. Closed in the default model.
- 3 Na+ [extracellular] + sulfate [extracellular] => 3 Na+ [cytosol] + sulfate [cytosol]. MAR07700, encoded by SLC13A1. Closed in the default model.
- sulfate [cytosol] + 5-hydroxyindoleacetate [extracellular] <=> 5-hydroxyindoleacetate [cytosol] + sulfate [extracellular]. Transport of 5-Hydroxyindoleacetate, encoded by SLC4A1.
- oxalate [cytosol] + 2 sulfate [extracellular] => oxalate [extracellular] + 2 sulfate [cytosol]. MAR08736, encoded by SLC26A6.
- 2 HCO3- [cytosol] + oxalate [extracellular] => 2 HCO3- [extracellular] + oxalate [cytosol]. MAR07902, encoded by SLC26A3 or SLC26A1 or SLC26A2. Closed in the default model.
- 2 chloride [extracellular] + oxalate [cytosol] => 2 chloride [cytosol] + oxalate [extracellular]. MAR06531, encoded by SLC26A6.
- oxalate [cytosol] + Pi [mitochondria] => oxalate [mitochondria] + Pi [cytosol]. MAR06331, encoded by SLC25A10. PMID 14598172, 10585886, 4424886, 4441366, 5099217, 8329439. Closed in the default model.
- sulfate [cytosol] + quinolinate [extracellular] <=> quinolinate [cytosol] + sulfate [extracellular]. Transport of Quinolinic Acid, encoded by SLC22A6.
- 2 H+ [extracellular] + sulfate [extracellular] => 2 H+ [cytosol] + sulfate [cytosol]. MAR09590, encoded by SLC26A1 or SLC26A2. Closed in the default model.
- methylmalonate [cytosol] + sulfate [extracellular] => sulfate [cytosol] + methylmalonate [extracellular]. Transport of Methylmalonate, Antiport with Sulphate, no gene assigned. PMID 18213522. Closed in the default model.
- methylmalonate [cytosol] + thiosulfate [extracellular] <=> thiosulfate [cytosol] + methylmalonate [extracellular]. Transport of Methylmalonate, Antiport with Thio-Sulphate, no gene assigned. PMID 18213522.
- methylmalonate [cytosol] + Pi [extracellular] <=> Pi [cytosol] + methylmalonate [extracellular]. Transport of Methylmalonate, Antiport with Phsophate, no gene assigned. PMID 18213522.
- folate [extracellular] + HCO3- [cytosol] => folate [cytosol] + HCO3- [extracellular]. Folate Transport by OATP, encoded by SLCO1A2 or SLCO1B1. Closed in the default model.
- 4-coumarate [cytosol] + hydroxide [extracellular] <=> hydroxide [cytosol] + 4-coumarate [extracellular]. Transport of Trans-4-Coumarate, Extracellular, encoded by SLC22A11. PMID 21538853, 17229912.
- hydroxide [cytosol] + 5,10-methylene-THF [extracellular] => 5,10-methylene-THF [cytosol] + hydroxide [extracellular]. Transport by Rfc into Extracellular Space, encoded by SLC19A1. PMID 12852262. Closed in the default model.
- 5,10-methylene-THF [cytosol] <=> 5,10-methylene-THF [mitochondria]. MAR03950, no gene assigned.
- 5,10-methylene-THF [cytosol] + ATP [cytosol] + H2O [cytosol] => ADP [cytosol] + H+ [cytosol] + Pi [cytosol] + 5,10-methylene-THF [extracellular]. Transport by ABCa11 into Extracellular Space, encoded by ABCB4 or ABCC2 or ABCC1 or ABCC5 or ABCG2 or ABCC11 or ABCC4. PMID 21568705. Closed in the default model.
- H+ [extracellular] + 5,10-methylene-THF [extracellular] => 5,10-methylene-THF [cytosol] + H+ [cytosol]. Transport by Pcet into Extracellular Space, encoded by SLC46A1. PMID 24653705, 23609145. Closed in the default model.
- 5,10-methylene-THF [extracellular] => 5,10-methylene-THF [cytosol]. Transport by Folr into Extracellular Space (EC 3.6.3.44), encoded by FOLR1 or FOLR3 or FOLR2. PMID 21568705.
- 3 hydroxide [extracellular] + thiamin-PPP [cytosol] => 3 hydroxide [cytosol] + thiamin-PPP [extracellular]. MAR07687, encoded by SLC19A1. PMID 9602167. Closed in the default model.
- H2O [cytosol] + thiamin-P [extracellular] <=> H2O [extracellular] + thiamin-P [cytosol]. Thiamine Monophosphate Transport in via Anion Antiport, encoded by SLC19A1. PMID 10542220, 14770311.
- H2O [mitochondria] + thiamin-P [cytosol] => H2O [cytosol] + thiamin-P [mitochondria]. Thiamine Monophosphate Transport, Mitochondrial, no gene assigned. PMID 12014993, 9755848. Closed in the default model.
- H2O [cytosol] + THF [extracellular] => H2O [extracellular] + THF [cytosol]. Tetrahydrofolate Transport via Anion Antiport, encoded by SLC19A1. PMID 11375437, 14770311. Closed in the default model.
- THF [cytosol] => THF [mitochondria]. MAR03952, no gene assigned. Closed in the default model.
- THF [cytosol] <=> THF [lysosome]. MAR08134, no gene assigned.
- chloride [extracellular] + Na+ [extracellular] => chloride [cytosol] + Na+ [cytosol]. MAR06524, encoded by SLC12A3. Closed in the default model.
- chloride [extracellular] + HCO3- [cytosol] => chloride [cytosol] + HCO3- [extracellular]. MAR06525, encoded by SLC4A1 or CELSR3 or SLC26A4 or SLC26A3 or SLC4A9 or SLC4A3 or SLC4A2. Closed in the default model.
- 2 chloride [extracellular] + Na+ [extracellular] + NH4+ [extracellular] => 2 chloride [cytosol] + Na+ [cytosol] + NH4+ [cytosol]. MAR06526, encoded by SLC12A2 or SLC12A1. Closed in the default model.
- chloride [extracellular] + NH4+ [extracellular] => chloride [cytosol] + NH4+ [cytosol]. MAR06527, encoded by SLC12A7 or SLC12A4 or SLC12A6. Closed in the default model.
- chloride [extracellular] + 2 formate [cytosol] => chloride [cytosol] + 2 formate [extracellular]. MAR06529, encoded by SLC26A4. Closed in the default model.
- 2 chloride [extracellular] + HCO3- [cytosol] => 2 chloride [cytosol] + HCO3- [extracellular]. MAR06532, encoded by SLC4A8 or SLC4A10 or SLC26A6. Closed in the default model.
- chloride [extracellular] + 2 HCO3- [cytosol] => chloride [cytosol] + 2 HCO3- [extracellular]. MAR06534, encoded by SLC26A8 or SLC26A7 or SLC26A2 or SLC26A9. Closed in the default model.
- 2 chloride [extracellular] + formate [cytosol] => 2 chloride [cytosol] + formate [extracellular]. MAR08670, encoded by SLC26A6.
- chloride [extracellular] + 2 iodide [cytosol] => chloride [cytosol] + 2 iodide [extracellular]. MAR08671, encoded by SLC26A4. Closed in the default model.
- iodide [extracellular] + Na+ [extracellular] => iodide [cytosol] + Na+ [cytosol]. MAR06989, encoded by SLC5A5.
- iodide [cytosol] => iodide [extracellular]. MAR07739, encoded by SLC5A8. Closed in the default model.
- iodide [extracellular] + 2 Na+ [extracellular] => iodide [cytosol] + 2 Na+ [cytosol]. MAR08924, encoded by SLC5A5. Closed in the default model.
- iodide [cytosol] => iodide [endoplasmic reticulum]. MAR06990, no gene assigned. Closed in the default model.
- alanine [extracellular] + chloride [extracellular] + 2 Na+ [extracellular] => alanine [cytosol] + chloride [cytosol] + 2 Na+ [cytosol]. MAR09591, encoded by SLC6A9 or SLC6A14. Closed in the default model.
- alanine [cytosol] + glycine [extracellular] <=> alanine [extracellular] + glycine [cytosol]. MAR05458, encoded by SLC7A5 or SLC7A10 or SLC3A2. PMID 14770309, 14770310.
- alanine [extracellular] => alanine [cytosol]. MAR05077, encoded by (SLC7A8 and SLC3A2) or SLC7A2 or SLC7A5 or SLC36A1 or SLC7A10 or SLC7A1 or SLC43A1 or SLC7A7 or SLC7A3 or SLC43A2. PMID 12930836, 16288981, 911815, 10049700, 10574970, 11389679, 11557028, 11564694, 12824232, 14574404. Closed in the default model.
- alanine [cytosol] + glutamine [extracellular] <=> alanine [extracellular] + glutamine [cytosol]. MAR05473, encoded by SLC7A5 or SLC7A10 or SLC3A2. PMID 14770309, 14770310.
- alanine [extracellular] + Na+ [extracellular] => alanine [cytosol] + Na+ [cytosol]. MAR05305, encoded by SLC7A2 or SLC6A15 or SLC1A5 or SLC38A1 or SLC1A4 or SLC38A2 or SLC38A4 or SLC7A1 or SLC7A3 or SLC6A19 or SLC6A14. PMID 12845534, 10823827, 11452978, 15632147. Closed in the default model.
- alanine [cytosol] + serine [extracellular] <=> alanine [extracellular] + serine [cytosol]. MAR05474, encoded by SLC7A5. PMID 14770309, 14770310.
- alanine [extracellular] + H+ [cytosol] + 2 Na+ [extracellular] => alanine [cytosol] + H+ [extracellular] + 2 Na+ [cytosol]. MAR05307, encoded by SLC38A5 or SLC38A3. Closed in the default model.
- alanine [cytosol] + methionine [extracellular] <=> alanine [extracellular] + methionine [cytosol]. MAR05475, encoded by SLC7A5. PMID 14770309, 14770310.
- alanine [cytosol] + tryptophan [extracellular] <=> alanine [extracellular] + tryptophan [cytosol]. MAR05476, encoded by SLC7A5. PMID 14770309, 14770310.
- alanine [cytosol] + phenylalanine [extracellular] <=> alanine [extracellular] + phenylalanine [cytosol]. MAR05477, encoded by SLC7A5. PMID 14770309, 14770310.
- alanine [cytosol] + tyrosine [extracellular] <=> alanine [extracellular] + tyrosine [cytosol]. MAR05478, encoded by SLC7A5. PMID 14770309, 14770310.
- alanine [cytosol] + cysteine [extracellular] <=> alanine [extracellular] + cysteine [cytosol]. MAR05479, encoded by SLC7A5. PMID 14770309, 14770310.
- alanine [cytosol] + leucine [extracellular] <=> alanine [extracellular] + leucine [cytosol]. MAR05480, encoded by SLC7A5. PMID 14770309, 14770310.
- alanine [cytosol] + proline [extracellular] <=> alanine [extracellular] + proline [cytosol]. MAR05481, encoded by SLC7A5. PMID 14770309, 14770310.
- alanine [cytosol] + asparagine [extracellular] <=> alanine [extracellular] + asparagine [cytosol]. MAR05482, encoded by SLC7A5. PMID 14770309, 14770310.
- alanine [cytosol] + valine [extracellular] <=> alanine [extracellular] + valine [cytosol]. MAR05483, encoded by SLC7A5. PMID 14770309, 14770310.
- alanine [cytosol] + threonine [extracellular] <=> alanine [extracellular] + threonine [cytosol]. MAR05484, encoded by SLC7A5. PMID 14770309, 14770310.
- alanine [cytosol] + homoserine [extracellular] <=> alanine [extracellular] + homoserine [cytosol]. MAR05485, encoded by SLC7A5. PMID 14770309, 14770310.
- alanine [cytosol] + isoleucine [extracellular] <=> alanine [extracellular] + isoleucine [cytosol]. MAR05486, encoded by SLC7A5. PMID 14770309, 14770310.
- alanine [extracellular] + glycine [cytosol] + Na+ [extracellular] => alanine [cytosol] + glycine [extracellular] + Na+ [cytosol]. MAR05602, encoded by SLC7A6 or SLC7A5. PMID 14770309, 14770310.
- alanine [cytosol] + glycine [extracellular] + Na+ [extracellular] => alanine [extracellular] + glycine [cytosol] + Na+ [cytosol]. MAR05587, encoded by SLC7A6 or SLC7A5. PMID 14770309, 14770310.
- alanine [extracellular] + glutamine [cytosol] + Na+ [extracellular] => alanine [cytosol] + glutamine [extracellular] + Na+ [cytosol]. MAR05603, encoded by SLC7A6 or SLC1A5. PMID 14770309, 14770310.
- alanine [cytosol] + glutamine [extracellular] + Na+ [extracellular] => alanine [extracellular] + glutamine [cytosol] + Na+ [cytosol]. MAR05618, encoded by SLC7A6 or SLC1A5. PMID 14770309, 14770310.
- alanine [extracellular] + Na+ [extracellular] + serine [cytosol] => alanine [cytosol] + Na+ [cytosol] + serine [extracellular]. MAR05604, encoded by SLC7A6 or SLC1A5 or SLC1A4. PMID 14770309, 14770310.
- alanine [cytosol] + Na+ [extracellular] + serine [extracellular] => alanine [extracellular] + Na+ [cytosol] + serine [cytosol]. MAR05633, encoded by SLC7A6 or SLC1A5 or SLC1A4. PMID 14770309, 14770310.
- alanine [extracellular] + methionine [cytosol] + Na+ [extracellular] => alanine [cytosol] + methionine [extracellular] + Na+ [cytosol]. MAR05605, encoded by SLC7A6 or SLC7A5. PMID 14770309, 14770310.
- alanine [cytosol] + methionine [extracellular] + Na+ [extracellular] => alanine [extracellular] + methionine [cytosol] + Na+ [cytosol]. MAR05648, encoded by SLC7A6 or SLC7A5. PMID 14770309, 14770310.
- alanine [extracellular] + Na+ [extracellular] + tryptophan [cytosol] => alanine [cytosol] + Na+ [cytosol] + tryptophan [extracellular]. MAR05606, encoded by SLC7A6 or SLC7A5. PMID 14770309, 14770310.
- alanine [cytosol] + Na+ [extracellular] + tryptophan [extracellular] => alanine [extracellular] + Na+ [cytosol] + tryptophan [cytosol]. MAR05663, encoded by SLC7A6 or SLC7A5. PMID 14770309, 14770310.
- alanine [extracellular] + Na+ [extracellular] + phenylalanine [cytosol] => alanine [cytosol] + Na+ [cytosol] + phenylalanine [extracellular]. MAR05607, encoded by SLC7A6 or SLC7A5. PMID 14770309, 14770310.
- alanine [cytosol] + Na+ [extracellular] + phenylalanine [extracellular] => alanine [extracellular] + Na+ [cytosol] + phenylalanine [cytosol]. MAR05678, encoded by SLC7A6. PMID 14770309, 14770310.
- alanine [extracellular] + Na+ [extracellular] + tyrosine [cytosol] => alanine [cytosol] + Na+ [cytosol] + tyrosine [extracellular]. MAR05608, encoded by SLC7A6 or SLC7A5. PMID 14770309, 14770310.
- alanine [cytosol] + Na+ [extracellular] + tyrosine [extracellular] => alanine [extracellular] + Na+ [cytosol] + tyrosine [cytosol]. MAR05693, encoded by SLC7A6. PMID 14770309, 14770310.
- alanine [extracellular] + cysteine [cytosol] + Na+ [extracellular] => alanine [cytosol] + cysteine [extracellular] + Na+ [cytosol]. MAR05609, encoded by SLC7A6 or SLC1A5 or SLC1A4. PMID 14770309, 14770310.
- alanine [cytosol] + cysteine [extracellular] + Na+ [extracellular] => alanine [extracellular] + cysteine [cytosol] + Na+ [cytosol]. MAR05708, encoded by SLC7A6 or SLC1A5 or SLC1A4. PMID 14770309, 14770310.
- alanine [extracellular] + leucine [cytosol] + Na+ [extracellular] => alanine [cytosol] + leucine [extracellular] + Na+ [cytosol]. MAR05610, encoded by SLC7A6 or SLC7A5. PMID 14770309, 14770310.
- alanine [cytosol] + leucine [extracellular] + Na+ [extracellular] => alanine [extracellular] + leucine [cytosol] + Na+ [cytosol]. MAR05723, encoded by SLC7A6. PMID 14770309, 14770310.
- alanine [extracellular] + Na+ [extracellular] + proline [cytosol] => alanine [cytosol] + Na+ [cytosol] + proline [extracellular]. MAR05611, encoded by SLC7A6 or SLC7A5. PMID 14770309, 14770310.
- alanine [cytosol] + Na+ [extracellular] + proline [extracellular] => alanine [extracellular] + Na+ [cytosol] + proline [cytosol]. MAR05738, encoded by SLC7A6. PMID 14770309, 14770310.
- alanine [extracellular] + asparagine [cytosol] + Na+ [extracellular] => alanine [cytosol] + asparagine [extracellular] + Na+ [cytosol]. MAR05612, encoded by SLC7A6 or SLC1A5. PMID 14770309, 14770310.
- alanine [cytosol] + asparagine [extracellular] + Na+ [extracellular] => alanine [extracellular] + asparagine [cytosol] + Na+ [cytosol]. MAR05753, encoded by SLC7A6 or SLC1A5. PMID 14770309, 14770310.
- alanine [extracellular] + Na+ [extracellular] + valine [cytosol] => alanine [cytosol] + Na+ [cytosol] + valine [extracellular]. MAR05613, encoded by SLC7A6 or SLC7A5. PMID 14770309, 14770310.
- alanine [cytosol] + Na+ [extracellular] + valine [extracellular] => alanine [extracellular] + Na+ [cytosol] + valine [cytosol]. MAR05768, encoded by SLC7A6. PMID 14770309, 14770310.
- alanine [extracellular] + Na+ [extracellular] + threonine [cytosol] => alanine [cytosol] + Na+ [cytosol] + threonine [extracellular]. MAR05614, encoded by SLC7A6 or SLC1A5 or SLC1A4. PMID 14770309, 14770310.
- alanine [cytosol] + Na+ [extracellular] + threonine [extracellular] => alanine [extracellular] + Na+ [cytosol] + threonine [cytosol]. MAR05783, encoded by SLC7A6 or SLC1A5 or SLC1A4. PMID 14770309, 14770310.
- alanine [extracellular] + homoserine [cytosol] + Na+ [extracellular] => alanine [cytosol] + homoserine [extracellular] + Na+ [cytosol]. MAR05615, encoded by SLC7A6 or SLC7A5. PMID 14770309, 14770310.
- alanine [cytosol] + homoserine [extracellular] + Na+ [extracellular] => alanine [extracellular] + homoserine [cytosol] + Na+ [cytosol]. MAR05798, encoded by SLC7A6. PMID 14770309, 14770310.
- alanine [extracellular] + isoleucine [cytosol] + Na+ [extracellular] => alanine [cytosol] + isoleucine [extracellular] + Na+ [cytosol]. MAR05616, encoded by SLC7A6 or SLC7A5. PMID 14770309, 14770310.
- alanine [cytosol] + isoleucine [extracellular] + Na+ [extracellular] => alanine [extracellular] + isoleucine [cytosol] + Na+ [cytosol]. MAR05813, encoded by SLC7A6. PMID 14770309, 14770310.
- alanine [extracellular] + lysine [cytosol] + Na+ [extracellular] => alanine [cytosol] + lysine [extracellular] + Na+ [cytosol]. MAR05832, encoded by SLC7A6. PMID 14770309, 14770310.
- alanine [cytosol] + lysine [extracellular] => alanine [extracellular] + lysine [cytosol]. MAR05908, encoded by SLC7A9 and SLC7A6 and SLC3A1. PMID 14770309, 14770310.
- alanine [extracellular] + arginine [cytosol] + Na+ [extracellular] => alanine [cytosol] + arginine [extracellular] + Na+ [cytosol]. MAR05833, encoded by SLC7A6. PMID 14770309, 14770310.
- alanine [cytosol] + arginine [extracellular] => alanine [extracellular] + arginine [cytosol]. MAR05924, encoded by SLC7A9 and SLC7A6 and SLC3A1. PMID 14770309, 14770310.
- alanine [extracellular] + Na+ [extracellular] + ornithine [cytosol] => alanine [cytosol] + Na+ [cytosol] + ornithine [extracellular]. MAR05834, encoded by SLC7A6. PMID 14770309, 14770310.
- alanine [cytosol] + ornithine [extracellular] => alanine [extracellular] + ornithine [cytosol]. MAR05940, encoded by SLC7A9 and SLC7A6 and SLC3A1. PMID 14770309, 14770310.
- alanine [extracellular] + histidine [cytosol] + Na+ [extracellular] => alanine [cytosol] + histidine [extracellular] + Na+ [cytosol]. MAR05835, encoded by SLC7A6. PMID 14770309, 14770310.
- alanine [cytosol] + histidine [extracellular] => alanine [extracellular] + histidine [cytosol]. MAR05956, encoded by SLC7A9 and SLC7A6 and SLC3A1. PMID 14770309, 14770310.
- alanine [extracellular] + citrulline [cytosol] + Na+ [extracellular] => alanine [cytosol] + citrulline [extracellular] + Na+ [cytosol]. MAR05836, encoded by SLC7A6. PMID 14770309, 14770310.
- alanine [cytosol] + citrulline [extracellular] => alanine [extracellular] + citrulline [cytosol]. MAR05972, encoded by SLC7A9 and SLC7A6 and SLC3A1. PMID 14770309, 14770310.
- alanine [extracellular] + H+ [extracellular] => alanine [cytosol] + H+ [cytosol]. MAR06372, encoded by SLC36A1 or SLC36A4 or SLC36A3 or SLC36A2. PMID 12748860. Closed in the default model.
- alanine [cytosol] => alanine [mitochondria]. MAR05113, encoded by SFXN1. PMID 30442778.
- alanine [cytosol] => alanine [peroxisome]. MAR04790, no gene assigned. Closed in the default model.
- alanine [lysosome] + H+ [lysosome] <=> alanine [cytosol] + H+ [cytosol]. L-Alanine Reversible Transport via Proton Symport, Lysosomal, encoded by SLC36A1. PMID 11390972, 11959859.
- alanine [cytosol] + cystine [extracellular] => alanine [extracellular] + cystine [cytosol]. Transport of L-Cystine in Exchange of L-Alanine by B0, +At Transporter, encoded by SLC7A9 and SLC3A1. PMID 10958334, 19184091, 18195088, 11546643. Closed in the default model.
- alanine [extracellular] + H+ [cytosol] + Na+ [extracellular] => alanine [cytosol] + H+ [extracellular] + Na+ [cytosol]. MAR09605, encoded by SLC38A5.
- alanine [extracellular] + arginine [cytosol] + H+ [extracellular] => alanine [cytosol] + arginine [extracellular] + H+ [cytosol]. Transport of Alanine by Y+Lat1 Or Y+Lat2 with Symporter of H, encoded by (SLC7A6 and SLC3A2) or (SLC7A7 and SLC3A2). PMID 11546643, 18195088.
- arginine [extracellular] => arginine [cytosol]. MAR05068, encoded by SLC7A2 or SLC38A4 or SLC7A1 or SLC7A3. PMID 17466261, 7718542, 10049700, 10072483, 10391915, 10574970, 11004451, 11311135, 11389679, 11557028, 11564694, 11742812, 11827462, 12117417, 12824232, 14574404, 14770310, 7690540, 9751058, 9759917, 12883891, 16288981, 1904693, 4424190, 6432599, 9868191, 15465786, 16082501. Closed in the default model.
- arginine [cytosol] + lysine [extracellular] <=> arginine [extracellular] + lysine [cytosol]. MAR05578, encoded by SLC7A6 or SLC7A5 or SLC3A2. PMID 14770309, 14770310.
- arginine [cytosol] + ornithine [extracellular] <=> arginine [extracellular] + ornithine [cytosol]. MAR05582, encoded by SLC7A6 or SLC7A5. PMID 14770309, 14770310.
- arginine [cytosol] + histidine [extracellular] <=> arginine [extracellular] + histidine [cytosol]. MAR05583, encoded by SLC7A6 or SLC7A5. PMID 14770309, 14770310.
- arginine [cytosol] + citrulline [extracellular] <=> arginine [extracellular] + citrulline [cytosol]. MAR05584, encoded by SLC7A6 or SLC7A5. PMID 14770309, 14770310.
- arginine [extracellular] + glycine [cytosol] => arginine [cytosol] + glycine [extracellular]. MAR05923, encoded by SLC7A9 and SLC7A6 and SLC3A1. PMID 14770309, 14770310.
- arginine [cytosol] + glycine [extracellular] + Na+ [extracellular] => arginine [extracellular] + glycine [cytosol] + Na+ [cytosol]. MAR05828, encoded by SLC7A6. PMID 14770309, 14770310.
- arginine [extracellular] + glutamine [cytosol] => arginine [cytosol] + glutamine [extracellular]. MAR05925, encoded by SLC7A9 and SLC7A6 and SLC3A1. PMID 14770309, 14770310.
- arginine [cytosol] + glutamine [extracellular] + Na+ [extracellular] => arginine [extracellular] + glutamine [cytosol] + Na+ [cytosol]. MAR05838, encoded by SLC7A6. PMID 14770309, 14770310.
- arginine [extracellular] + serine [cytosol] => arginine [cytosol] + serine [extracellular]. MAR05926, encoded by SLC7A9 and SLC7A6 and SLC3A1. PMID 14770309, 14770310.
- arginine [cytosol] + Na+ [extracellular] + serine [extracellular] => arginine [extracellular] + Na+ [cytosol] + serine [cytosol]. MAR05843, encoded by SLC7A6. PMID 14770309, 14770310.
- arginine [extracellular] + methionine [cytosol] => arginine [cytosol] + methionine [extracellular]. MAR05927, encoded by SLC7A9 and SLC7A6 and SLC3A1. PMID 14770309, 14770310.
- arginine [cytosol] + methionine [extracellular] + Na+ [extracellular] => arginine [extracellular] + methionine [cytosol] + Na+ [cytosol]. MAR05848, encoded by SLC7A6. PMID 14770309, 14770310.
- arginine [extracellular] + tryptophan [cytosol] => arginine [cytosol] + tryptophan [extracellular]. MAR05928, encoded by SLC7A9 and SLC7A6 and SLC3A1. PMID 14770309, 14770310.
- arginine [cytosol] + Na+ [extracellular] + tryptophan [extracellular] => arginine [extracellular] + Na+ [cytosol] + tryptophan [cytosol]. MAR05853, encoded by SLC7A6. PMID 14770309, 14770310.
- arginine [extracellular] + phenylalanine [cytosol] => arginine [cytosol] + phenylalanine [extracellular]. MAR05929, encoded by SLC7A9 and SLC7A6 and SLC3A1. PMID 14770309, 14770310.
- arginine [cytosol] + Na+ [extracellular] + phenylalanine [extracellular] => arginine [extracellular] + Na+ [cytosol] + phenylalanine [cytosol]. MAR05858, encoded by SLC7A6. PMID 14770309, 14770310.
- arginine [extracellular] + tyrosine [cytosol] => arginine [cytosol] + tyrosine [extracellular]. MAR05930, encoded by SLC7A9 and SLC7A6 and SLC3A1. PMID 14770309, 14770310.
- arginine [cytosol] + Na+ [extracellular] + tyrosine [extracellular] => arginine [extracellular] + Na+ [cytosol] + tyrosine [cytosol]. MAR05863, encoded by SLC7A6. PMID 14770309, 14770310.
- arginine [extracellular] + cysteine [cytosol] => arginine [cytosol] + cysteine [extracellular]. MAR05931, encoded by SLC7A9 and SLC7A6 and SLC3A1. PMID 14770309, 14770310.
- arginine [cytosol] + cysteine [extracellular] + Na+ [extracellular] => arginine [extracellular] + cysteine [cytosol] + Na+ [cytosol]. MAR05868, encoded by SLC7A6. PMID 14770309, 14770310.
- arginine [extracellular] + leucine [cytosol] => arginine [cytosol] + leucine [extracellular]. MAR05932, encoded by SLC7A9 and SLC7A6 and SLC3A1. PMID 14770309, 14770310.
- arginine [cytosol] + leucine [extracellular] + Na+ [extracellular] => arginine [extracellular] + leucine [cytosol] + Na+ [cytosol]. MAR05873, encoded by SLC7A6 or SLC7A7 or SLC3A2. PMID 14770309, 14770310. Closed in the default model.
- arginine [extracellular] + proline [cytosol] => arginine [cytosol] + proline [extracellular]. MAR05933, encoded by SLC7A9 and SLC7A6 and SLC3A1. PMID 14770309, 14770310.
- arginine [cytosol] + Na+ [extracellular] + proline [extracellular] => arginine [extracellular] + Na+ [cytosol] + proline [cytosol]. MAR05878, encoded by SLC7A6. PMID 14770309, 14770310.
- arginine [extracellular] + asparagine [cytosol] => arginine [cytosol] + asparagine [extracellular]. MAR05934, encoded by SLC7A9 and SLC7A6 and SLC3A1. PMID 14770309, 14770310.
- arginine [cytosol] + asparagine [extracellular] + Na+ [extracellular] => arginine [extracellular] + asparagine [cytosol] + Na+ [cytosol]. MAR05883, encoded by SLC7A6. PMID 14770309, 14770310.
- arginine [extracellular] + valine [cytosol] => arginine [cytosol] + valine [extracellular]. MAR05935, encoded by SLC7A9 and SLC7A6 and SLC3A1. PMID 14770309, 14770310.
- arginine [cytosol] + Na+ [extracellular] + valine [extracellular] => arginine [extracellular] + Na+ [cytosol] + valine [cytosol]. MAR05888, encoded by SLC7A6. PMID 14770309, 14770310.
- arginine [extracellular] + threonine [cytosol] => arginine [cytosol] + threonine [extracellular]. MAR05936, encoded by SLC7A9 and SLC7A6 and SLC3A1. PMID 14770309, 14770310.
- arginine [cytosol] + Na+ [extracellular] + threonine [extracellular] => arginine [extracellular] + Na+ [cytosol] + threonine [cytosol]. MAR05893, encoded by SLC7A6. PMID 14770309, 14770310.
- arginine [extracellular] + homoserine [cytosol] => arginine [cytosol] + homoserine [extracellular]. MAR05937, encoded by SLC7A9 and SLC7A6 and SLC3A1. PMID 14770309, 14770310.
- arginine [cytosol] + homoserine [extracellular] + Na+ [extracellular] => arginine [extracellular] + homoserine [cytosol] + Na+ [cytosol]. MAR05898, encoded by SLC7A6. PMID 14770309, 14770310.
- arginine [extracellular] + isoleucine [cytosol] => arginine [cytosol] + isoleucine [extracellular]. MAR05938, encoded by SLC7A9 and SLC7A6 and SLC3A1. PMID 14770309, 14770310.
- arginine [cytosol] + isoleucine [extracellular] + Na+ [extracellular] => arginine [extracellular] + isoleucine [cytosol] + Na+ [cytosol]. MAR05903, encoded by SLC7A6. PMID 14770309, 14770310.
- arginine [extracellular] + Na+ [extracellular] => arginine [cytosol] + Na+ [cytosol]. MAR08629, encoded by SLC6A14. Closed in the default model.
- arginine [cytosol] + lysine [mitochondria] + H+ [inner mitochondria] => arginine [mitochondria] + H+ [mitochondria] + lysine [cytosol]. MAR06299, encoded by SLC25A2. PMID 14598172. Closed in the default model.
- arginine [mitochondria] + lysine [cytosol] + H+ [inner mitochondria] => arginine [cytosol] + H+ [mitochondria] + lysine [mitochondria]. MAR06300, encoded by SLC25A2. PMID 14598172. Closed in the default model.
- arginine [cytosol] + ornithine [mitochondria] + H+ [inner mitochondria] => arginine [mitochondria] + H+ [mitochondria] + ornithine [cytosol]. MAR06308, encoded by SLC25A15 or SLC25A2. PMID 14598172. Closed in the default model.
- arginine [mitochondria] + ornithine [cytosol] + H+ [inner mitochondria] => arginine [cytosol] + H+ [mitochondria] + ornithine [mitochondria]. MAR06307, encoded by SLC25A15 or SLC25A2. PMID 14598172. Closed in the default model.
- arginine [cytosol] + histidine [mitochondria] + H+ [inner mitochondria] => arginine [mitochondria] + H+ [mitochondria] + histidine [cytosol]. MAR06310, encoded by SLC25A2. PMID 14598172. Closed in the default model.
- arginine [mitochondria] + H+ [cytosol] + histidine [cytosol] => arginine [cytosol] + H+ [mitochondria] + histidine [mitochondria]. MAR06309, encoded by SLC25A2. PMID 14598172. Closed in the default model.
- arginine [cytosol] + citrulline [mitochondria] + H+ [inner mitochondria] => arginine [mitochondria] + citrulline [cytosol] + H+ [mitochondria]. MAR06312, encoded by SLC25A2. PMID 14598172. Closed in the default model.
- arginine [mitochondria] + citrulline [cytosol] + H+ [cytosol] => arginine [cytosol] + citrulline [mitochondria] + H+ [mitochondria]. MAR06311, encoded by SLC25A2. PMID 14598172. Closed in the default model.
- arginine [cytosol] + H+ [inner mitochondria] => arginine [mitochondria] + H+ [mitochondria]. MAR06323, encoded by SLC25A15 or SLC25A2. PMID 14598172, 18406340. Closed in the default model.
- arginine [mitochondria] + H+ [cytosol] => arginine [cytosol] + H+ [mitochondria]. MAR06324, encoded by SLC25A15 or SLC25A2. PMID 14598172, 8132483. Closed in the default model.
- arginine [cytosol] + H+ [mitochondria] => arginine [mitochondria] + H+ [cytosol]. Arginine Mitochondrial Transport via Ornithine Carrier (EC 4.3.2.1), encoded by SLC25A15 or SLC25A2. PMID 14598172. Closed in the default model.
- arginine [cytosol] + glutamine [extracellular] + H+ [extracellular] => arginine [extracellular] + glutamine [cytosol] + H+ [cytosol]. Transport of Glutamine by Y+Lat1 Or Y+Lat2 with Symporter of H, encoded by (SLC7A6 and SLC3A2) or (SLC7A7 and SLC3A2). PMID 11546643, 18195088.
- arginine [extracellular] + chloride [extracellular] + 2 Na+ [extracellular] => arginine [cytosol] + chloride [cytosol] + 2 Na+ [cytosol]. MAR09592, encoded by SLC6A9 or SLC6A14. Closed in the default model.
- arginine [cytosol] + histidine [extracellular] + Na+ [extracellular] => arginine [extracellular] + histidine [cytosol] + Na+ [cytosol]. Transport of L-Histidine by Y+Lat1 Or Y+Lat2 Transporters, encoded by (SLC7A6 and SLC3A2) or (SLC7A7 and SLC3A2). PMID 11546643, 18195088.
- arginine [extracellular] + chloride [extracellular] + Na+ [extracellular] => arginine [cytosol] + chloride [cytosol] + Na+ [cytosol]. Arginine Transport by B0At3, encoded by CLTRN and SLC6A18. Closed in the default model.
- arginine [cytosol] + H+ [extracellular] + histidine [extracellular] => arginine [extracellular] + H+ [cytosol] + histidine [cytosol]. Transport of Histidine by Y+Lat1 Or Y+Lat2 with Symporter of H, encoded by (SLC7A6 and SLC3A2) or (SLC7A7 and SLC3A2). PMID 11546643, 18195088.
- arginine [extracellular] + putrescine [cytosol] => arginine [cytosol] + putrescine [extracellular]. Putrescine Export via Putrescine/Arginine Exchanger (EC 3.6.3.44), encoded by SLC7A7 and SLC3A2.
- arginine [cytosol] + H+ [extracellular] + leucine [extracellular] => arginine [extracellular] + H+ [cytosol] + leucine [cytosol]. Transport of Leucine by Y+Lat1 Or Y+Lat2 with Symporter of H, encoded by (SLC7A6 and SLC3A2) or (SLC7A7 and SLC3A2). PMID 11546643, 18195088.
- arginine [extracellular] + N1-acetylspermidine [cytosol] => arginine [cytosol] + N1-acetylspermidine [extracellular]. Transport by Y+Lat-2 into Extracellular Space, encoded by SLC7A6 and SLC3A2. PMID 18660501.
- arginine [cytosol] + H+ [extracellular] + methionine [extracellular] => arginine [extracellular] + H+ [cytosol] + methionine [cytosol]. Transport of Methionine by Y+Lat1 Or Y+Lat2 with Symporter of H, encoded by (SLC7A6 and SLC3A2) or (SLC7A7 and SLC3A2). PMID 11546643, 18195088.
- methionine [cytosol] => methionine [extracellular]. MAR05073, encoded by (SLC7A8 and SLC3A2) or SLC7A2 or SLC7A5 or SLC36A1 or SLC7A1 or SLC43A1 or SLC7A7 or SLC7A3 or SLC43A2. PMID 12930836, 16288981, 911815, 10049700, 10574970, 11389679, 11557028, 11564694, 12824232, 14574404. Closed in the default model.
- methionine [extracellular] + Na+ [extracellular] => methionine [cytosol] + Na+ [cytosol]. MAR05324, encoded by SLC6A15 or SLC38A1 or SLC38A2 or SLC38A4 or SLC6A19 or SLC22A5 or SLC6A14. PMID 12845534. Closed in the default model.
- glycine [cytosol] + methionine [extracellular] <=> glycine [extracellular] + methionine [cytosol]. MAR05461, encoded by SLC7A5. PMID 14770309, 14770310.